AGORA2 Streptococcus agalactiae MRI Z1 216: genome-scale metabolic model of Streptococcus agalactiae MRI Z1 216 (version 2.01)
AGORA2 reconstructs the metabolism of human-associated microbes: drafts from KBase/ModelSEED refined with the DEMETER pipeline (Heinken et al. 2023, PMID 36658342).

The model has 2187 reactions, 1977 metabolites and 897 genes. Metabolites by compartment: cytosol 1514, extracellular space 463.

Subsystems (reactions, genes):
- Exchange/demand reaction: 477, 124
- Transport, extracellular: 466, 128
- Drug metabolism: 174, 3
- Glycerophospholipid metabolism: 132, 42
- Fatty acid synthesis: 120, 9
- Nucleotide interconversion: 70, 49
- Cell wall biosynthesis: 61, 35
- Glycolysis/gluconeogenesis: 32, 49
- Folate metabolism: 29, 28
- Xenobiotics metabolism: 27, 21
- Methionine and cysteine metabolism: 24, 30
- Pyruvate metabolism: 22, 36
- Pyrimidine synthesis: 22, 20
- Ubiquinone and other terpenoid-quinone biosynthesis: 20, 4
- Pentose and glucuronate interconversions: 20, 26
- Arginine and proline metabolism: 19, 24
- Starch and sucrose metabolism: 19, 12
- Aminosugar metabolism: 18, 26
- Peptide metabolism: 18, 3
- Pentose phosphate pathway: 17, 26
- Glycine, serine, alanine, and threonine metabolism: 17, 18
- Fructose and mannose metabolism: 16, 26
- Flavonoid, isoflavonoid, and polyphenol metabolism: 16, 11
- Purine catabolism: 14, 16
- NAD metabolism: 14, 17
- Vitamin B2 metabolism: 13, 14
- Reactions with no subsystem: 13, 17
- Pyrimidine catabolism: 12, 13
- Histidine metabolism: 12, 5
- Valine, leucine, and isoleucine metabolism: 11, 5
- Purine synthesis: 11, 11
- Phenylalanine metabolism: 11, 16
- CoA synthesis: 10, 11
- Galactose metabolism: 10, 13
- Vitamin B12 metabolism: 10, 0
- Thiamine metabolism: 10, 17
- Propanoate metabolism: 9, 17
- Miscellaneous: 9, 14
- Vitamin B6 metabolism: 8, 8
- Alanine and aspartate metabolism: 8, 8
- Terpenoid backbone biosynthesis: 8, 6
- Heme synthesis: 7, 1
- Squalene and cholesterol synthesis: 7, 14
- Tryptophan metabolism: 6, 4
- Glutamate metabolism: 6, 6
- Inositol phosphate metabolism: 6, 6
- Beta-alanine metabolism: 5, 10
- Lysine metabolism: 5, 4
- Butanoate metabolism: 5, 10
- Sulfur metabolism: 5, 9
- Fatty acid oxidation: 5, 9
- Glutathione metabolism: 5, 7
- Glyoxylate and dicarboxylate metabolism: 5, 6
- Urea cycle: 5, 4
- Nucleotide salvage pathway: 4, 8
- Nucleotide sugar metabolism: 4, 9
- Tetrahydrobiopterin metabolism: 4, 4
- Cholesterol metabolism: 4, 3
- O-glycan degradation: 4, 1
- Vitamin A metabolism: 4, 6
- Tyrosine metabolism: 3, 7
- Ascorbate and aldarate metabolism: 3, 5
- Bile acid metabolism: 3, 7
- Geraniol degradation: 3, 5
- Fatty acid biosynthesis: 3, 1
- Benzoate degradation: 2, 3
- Zeatin biosynthesis: 2, 2
- Toluene degradation: 2, 2
- Aminobenzoate degradation: 2, 2
- Plant polysaccharide degradation: 2, 2
- N-glycan degradation: 2, 1
- Biotin metabolism: 2, 5
- Atrazine degradation: 2, 4
- C5-branched dibasic acid metabolism: 2, 3
- tRNA Charging: 2, 1
- Lipopolysaccharide biosynthesis: 2, 4
- Histone phosphorylation: 2, 4
- Limonene and pinene degradation: 2, 2
- Unassigned: 2, 6
- Selenoamino acid metabolism: 2, 4
- ROS detoxification: 2, 2
- Taurine and hypotaurine metabolism: 2, 3
- Others: 2, 5
- Carbon fixation pathways in prokaryotes: 1, 1
- Steroid metabolism: 1, 1
- Sphingolipid metabolism: 1, 2
- Biosynthesis of siderophore group nonribosomal peptides: 1, 3
- Primary amine metabolism: 1, 5
- Citric acid cycle: 1, 2
- Cyanoamino acid metabolism: 1, 2
- Oxidative phosphorylation: 1, 2
- Lipoate metabolism: 1, 2
- CoA catabolism: 1, 1
- Bile acid synthesis: 1, 3